Organism: Escherichia coli UMN026
Category: Metabolite Pathway / Metabolic
Propagated by homology from SMP0002079

Summary:
The assembly of a biotin-carboxyl carrier protein starts with a biotin carboxyl carrier protein monomer interacting with an ATP, and a biotin through a biotin -acetyl-coa-carboxylase ligase resulting in the release of a hydrogen ion, an AMP, a diphosphate and a biotynylated BCCP monomer. The latter compound reacts spontaneously to create a biotinylated BCCP dimer. This compound in turn reacts with a hydrogen carbonate and an ATP driven biotin carboxylase resulting in the release of ADP, a hydrogen Ion , a phosphate and a carboxylated biotinylated BCCP dimer. This complex can be degraded by reacting with water, an acetyl0CoA, and an ATP driven acetyl-CoA carboxyltransferase resulting in the release of a hydrogen ion, a phosphate, an ADP, a malonyl-CoA and a biotynylated BCCP dimer

References:
PMID 3899863, PMID 3536662, PMID 8265357, PMID 3040739, PMID 3040734, PMID 9205837, PMID 1355089, PMID 9339543, PMID 9278503, PMID 1682920, PMID 1370469, PMID 2660106, PMID 2575489

Pathway: Biotin-Carboxyl Carrier Protein Assembly (SMP0362119)